ModelinRefCondition_sqdg160_c (bgoli/cbmpy-dev): genome-scale metabolic model of an organism or community that the file does not name
File ModelinRefCondition_sqdg160_c.xml in the GitHub repository bgoli/cbmpy-dev.
Model "FAMESynFBAModel_5a03c09ddb57799ed03435916b9114e0" (cbmpy_fbc_model) generated with CBMPy (0.7.3.346) on Sun, 09 Oct 2016 21:54:36.

The model has 905 reactions, 817 metabolites and 0 genes. Metabolites by compartment: cytosol 696, periplasm 59, extracellular space 52, thylakoid lumen 10.
The model file names no subsystems; reactions are grouped by the subsystem or pathway that their identifiers have in BiGG, VMH, KEGG or MetaCyc, so a group may be only a fragment of its pathway.

Subsystems (reactions, genes):
- Cell Envelope Biosynthesis: 70, 0
- Cofactor and Prosthetic Group Biosynthesis: 67, 0
- Exchange and demand reactions: 61, 0
- Reactions with no subsystem: 47, 0
- Transport, Outer Membrane Porin: 44, 0
- Nucleotide Salvage Pathway: 40, 0
- Transport: 35, 0
- Arginine and proline metabolism: 34, 0
- Fatty acid biosynthesis: 30, 0
- Glycerophospholipid metabolism: 24, 0
- Transport, Inner Membrane: 23, 0
- Galactolipids metabolism: 23, 0
- Glycolysis / Gluconeogenesis: 22, 0
- Alternate Carbon Metabolism: 19, 0
- Tyrosine, Tryptophan, and Phenylalanine Metabolism: 19, 0
- tRNA charging: 19, 0
- Porphyrin and chlorophyll metabolism: 19, 0
- Purine and Pyrimidine Biosynthesis: 17, 0
- Oxidative Phosphorylation: 16, 0
- Valine, leucine, and isoleucine metabolism: 14, 0
- Carotenoid biosynthesis: 13, 0
- Pentose phosphate pathway: 12, 0
- Folate Metabolism: 12, 0
- Photosynthesis: 11, 0
- Inorganic Ion Transport and Metabolism: 11, 0
- Sulfolipid Biosynthesis: 10, 0
- Histidine metabolism: 10, 0
- Threonine and Lysine Metabolism: 10, 0
- Citric Acid Cycle: 7, 0
- Ubiquinone and other pterpenoids biosynthesis: 7, 0
- Alanine and Aspartate Metabolism: 6, 0
- Cysteine Metabolism: 6, 0
- Glutamate metabolism: 6, 0
- Lipopolysaccharide Biosynthesis / Recycling: 5, 0
- Pyruvate metabolism: 5, 0
- Glyoxylate and dicarboxylate metabolism: 5, 0
- Nitrogen metabolism: 5, 0
- Methionine Metabolism: 5, 0
- Vitamins and Cofactor Biosynthesis: 4, 0
- Riboflavin metabolism: 3, 0
- Starch and sucrose metabolism: 3, 0
- Fructose and mannose metabolism: 3, 0
- Terpenoid backbone biosynthesis: 3, 0
- Methylglyoxal Metabolism: 3, 0
- Anaplerotic Reactions: 3, 0
- Membrane Lipid Metabolism: 3, 0
- Peptidoglycan biosynthesis: 2, 0
- Vitamin B6 metabolism: 2, 0
- Butanoate metabolism: 2, 0
- Glyoxylate Metabolism: 2, 0
- Cofactor biosynthesis: Vitamin B12: 2, 0
- Heme Degradation: 2, 0
- PHB byosynthesis: 2, 0
- Nucleotides: 2, 0
- cyanophycin metabolism: 2, 0
- Central Metabolism: 2, 0
- Steroid biosynthesis: 2, 0
- Purine metabolism: 2, 0
- NAD Metabolism: 2, 0
- Pyrimidine metabolism: 2, 0
- Gluconeogenesis: 2, 0
- Glycine, serine, alanine, and threonine metabolism: 2, 0
- Polyprenyl Metabolism: 2, 0
- Glycogen and sucrose metabolism: 2, 0
- Tyrosine metabolism: 2, 0
- Folate biosynthesis: 2, 0
- Galactose metabolism: 2, 0
- Glutathione metabolism: 2, 0
- Glycine and Serine Metabolism: 2, 0
- Purine synthesis: 2, 0
- Transport: Thylakoid Membrane: 2, 0
- Nucleotide Metabolism: 1, 0
- Tetrahydrobiopterin: 1, 0
- ROS Detoxification: 1, 0
- Respiration: 1, 0
- Carbon fixation: 1, 0
- TCA cycle: 1, 0
- Amino Acid Metabolism: 1, 0
- Sulfur Cysteine and methionine metabolism: 1, 0
- Sterol Metabolism: 1, 0
- beta-Alanine metabolism: 1, 0
- Pyridoxine Metabolism: 1, 0
- Hydrogen production: 1, 0
- Phenylalanine metabolism: 1, 0
- Transport, Outer Membrane: 1, 0
- Cholesterol metabolism: 1, 0
- Thiamin Biosynthesis: 1, 0
- Thiamine metabolism: 1, 0
- CoA Biosynthesis: 1, 0
- Transport, extracellular: 1, 0
- Urea cycle/amino group metabolism: 1, 0
- Calvin cycle/Pentose phosphate pathway: 1, 0
- Biomass and maintenance functions: 1, 0
- IMP Biosynthesis: 1, 0
- Transport, ABC system: 1, 0
- Vitamin B12 metabolism: 1, 0
- COA SYNTHESIS: 1, 0
- Tryptophan metabolism: 1, 0
- Peptidoglycan Metabolism: 1, 0
- Cofactor and Prosthetic Group Biosynthesis, Porphyrin and Chlorophyll Metabolism: 1, 0
- Heme synthesis: 1, 0
- Inositol phosphate metabolism: 1, 0
- Terpenoid Biosynthesis: 1, 0
- Phenylalanine, tyrosine and tryptophan biosynthesis: 1, 0
- Glycerolipid metabolism: 1, 0
- Phylloquinone biosynthesis: 1, 0
- Glycine, serine and threonine metabolism: 1, 0
- Methionine and cysteine metabolism: 1, 0
- UREA CYCLE: 1, 0
- Photorespiration/Glyoxylate Degredation: 1, 0
- Aminosugar metabolism: 1, 0
- Carbohydrate Metabolism: 1, 0

Biomass reaction BiomassLipid: 0.13211 Digalactosyl-diacylglycerol(n-C16) + 0.009757 Digalactosyl-diacylglycerol(n-C16_1) + 0.00226 Digalactosyl-diacylglycerol(n-C18_0) + 0.002953 Digalactosyl-diacylglycerol(n-C18_1) + 0.002953 Digalactosyl-diacylglycerol(n-C18_1) + 0.033727 Digalactosyl-diacylglycerol(n-C18_2) + 0.073361 Digalactosyl-diacylglycerol(n-C18_3) + 0.000963 Digalactosyl-diacylglycerol(n-C18_3) + 0.00398 Digalactosyl-diacylglycerol(n-C18_4) + 0.192938 1,2-Diacyl-3-beta-D-galactosyl-sn-glycerol (n-C16) + 0.01123 1,2-Diacyl-3-beta-D-galactosyl-sn-glycerol (n-C16_1) + 0.000497 1,2-Diacyl-3-beta-D-galactosyl-sn-glycerol (n-C18_0) + 0.004602 1,2-Diacyl-3-beta-D-galactosyl-sn-glycerol (n-C18_1) + 0.004602 1,2-Diacyl-3-beta-D-galactosyl-sn-glycerol (n-C18_1) + 0.061434 1,2-Diacyl-3-beta-D-galactosyl-sn-glycerol (n-C18_2) + 0.091587 1,2-Diacyl-3-beta-D-galactosyl-sn-glycerol (n-C18_3) + 0.00046 1,2-Diacyl-3-beta-D-galactosyl-sn-glycerol (n-C18_3) + 0.002761 1,2-Diacyl-3-beta-D-galactosyl-sn-glycerol (n-C18_4) + 0.05087 Phosphatidylglycerol (dihexadecanoyl, n-C16_0) + 0.000867 Phosphatidylglycerol (dihexadec-9-enoyl, n-C16_1) + 0.001744 Phosphatidylglycerol (dioctadecanoyl, n-C18_0) + 0.003246 Phosphatidylglycerol (dioctadec-9-enoyl, n-C18_1) + 0.003246 Phosphatidylglycerol (dioctadec-enoyl, n-C18_1) + 0.032967 Phosphatidylglycerol (dioctadec-9-12-dienoyl, n-C18_2) + 6e-06 Phosphatidylglycerol (dioctadec-6-9-12-trienoyl, n-C18_3) + 0.008236 Phosphatidylglycerol (dioctadec-9-12-15-trienoyl, n-C18_3) + 6e-06 Phosphatidylglycerol (dioctadec-6-9-12-15-tetraenoyl, n-C18_4) + 0.151958 Sulfoquinovosyldiacylglycerol (n-C16_0) + 0.017555 Sulfoquinovosyldiacylglycerol (n-C16_1) + 0.003336 Sulfoquinovosyldiacylglycerol (n-C18_0) + 0.01952 Sulfoquinovosyldiacylglycerol (n-C18_1) + 0.01952 Sulfoquinovosyldiacylglycerol (n-C18_1) + 0.051887 Sulfoquinovosyldiacylglycerol (n-C18_2) + 0.001606 Sulfoquinovosyldiacylglycerol (n-C18_3) + 0.002224 Sulfoquinovosyldiacylglycerol (n-C18_3) + 6e-06 Sulfoquinovosyldiacylglycerol (n-C18_4) => Biomass Lipid

Biomass reaction BiomassProtein: 0.0849442 L-Alanine + 0.050423 L-Arginine + 0.0405602 L-Asparagine + 0.050323 L-Aspartate + 0.00996374 L-Cysteine + 0.0556556 L-Glutamine + 0.0605881 L-Glutamate + 0.0738726 Glycine + 0.018619 L-Histidine + 0.0628011 L-Isoleucine + 0.114131 L-Leucine + 0.0418688 L-Lysine + 0.0196255 L-Methionine + 0.040158 L-Phenylalanine + 0.0513274 L-Proline + 0.0580707 L-Serine + 0.0549512 L-Threonine + 0.0154991 L-Tryptophan + 0.0291865 L-Tyrosine + 0.0674315 L-Valine + 4.32 ATP + 4.32 H2O => 4.32 ADP + 4.32 Phosphate + 4.32 H+ + Biomass Protein